One subsystem of ModelinRefCondition_ribflv_c (bgoli/cbmpy-dev), a genome-scale metabolic model of an organism or community that the file does not name: 5 reactions.
The model file names no subsystems; reactions are grouped by the subsystem or pathway that their identifiers have in BiGG, VMH, KEGG or MetaCyc, so a group may be only a fragment of its pathway.

reaction | equation | compartment | EC | gene rule | PMID
2-dehydro-3-deoxy-phosphogluconate aldolase | 4-Hydroxy-2-oxoglutarate ⇌ Pyruvate + Glyoxylate | cytosol | 4.1.3.16, 4.1.3.42 | - | -
serine-glyoxilate aminotransferase | Glyoxylate + L-Serine ⇌ Glycine + Hydroxypyruvate | cytosol | 2.6.1.45 | - | -
glyoxylate dehydrogenase | O2 + H2O + Glyoxylate ⇌ H+ + Hydrogen peroxide + Oxalate | cytosol | 1.2.3.5 | - | -
Glycolate oxidase | O2 + Glycolate → Hydrogen peroxide + Glyoxylate | cytosol | 1.1.3.15 | - | -
Formate Dehydrogenase (ferrocytochrome c6) (periplasm) | 2 Ferricytochrome c6 [periplasm] + Formate [cytosol] → H+ [cytosol] + CO2 [cytosol] + 2 Ferrocytochrome c6 [periplasm] | several | - | - | -

Subsystem: Glyoxylate and dicarboxylate metabolism